One subsystem of ecModel_batch (SysBioChalmers/EnzymeConstrained_humanModels), a genome-scale metabolic model of Homo sapiens: 345 reactions and 78 genes (part 2 of 2).

reaction | equation | compartment | EC | gene rule | PMID
(No6) | 1.4172e-07 prot_O15120 [extracellular] + pmet_HMR_0591 [cytosol] → CoA [cytosol] + phosphatidate-LD-PS pool [cytosol] | several | - | AGPAT2 | -
(No7) | 1.4172e-07 prot_Q6ZNC8 [extracellular] + pmet_HMR_0591 [cytosol] → CoA [cytosol] + phosphatidate-LD-PS pool [cytosol] | several | - | MBOAT1 | -
(No8) | 1.4172e-07 prot_Q6UWP7 [extracellular] + pmet_HMR_0591 [cytosol] → CoA [cytosol] + phosphatidate-LD-PS pool [cytosol] | several | - | LCLAT1 | -
(No9) | 1.4172e-07 prot_Q99943 [extracellular] + pmet_HMR_0591 [cytosol] → CoA [cytosol] + phosphatidate-LD-PS pool [cytosol] | several | - | AGPAT1 | -
(arm) | 1-acylglycerol-3P-LD-PI pool + acyl-CoA-LD-PI pool → pmet_HMR_0592 | cytosol | - | ABHD5 or AGPAT4 or MBOAT2 or AGPAT5 or AGPAT3 or AGPAT2 or MBOAT1 or LCLAT1 or AGPAT1 | -
(No1) | 1.4172e-07 prot_Q8WTS1 [extracellular] + pmet_HMR_0592 [cytosol] → CoA [cytosol] + phosphatidate-LD-PI pool [cytosol] | several | - | ABHD5 | -
(arm) | H2O + phosphatidate-LD-PI pool → pmet_HMR_0600 | cytosol | - | PLPP1 or LPIN2 or PLPPR2 or PLPPR3 or LPIN3 or LPIN1 or PLPP2 or PLPP5 or PLPP3 or PLPP4 | -
(No1) | 7.8468e-07 prot_O14494 [extracellular] + pmet_HMR_0600 [cytosol] → 1,2-diacylglycerol-LD-PI pool [cytosol] + Pi [cytosol] | several | - | PLPP1 | -
(No2) | 7.8468e-07 prot_Q92539 [extracellular] + pmet_HMR_0600 [cytosol] → 1,2-diacylglycerol-LD-PI pool [cytosol] + Pi [cytosol] | several | - | LPIN2 | -
(No3) | 7.8468e-07 prot_Q96GM1 [extracellular] + pmet_HMR_0600 [cytosol] → 1,2-diacylglycerol-LD-PI pool [cytosol] + Pi [cytosol] | several | - | PLPPR2 | -
(No4) | 7.8468e-07 prot_Q6T4P5 [extracellular] + pmet_HMR_0600 [cytosol] → 1,2-diacylglycerol-LD-PI pool [cytosol] + Pi [cytosol] | several | - | PLPPR3 | -
(No5) | 7.8468e-07 prot_Q9BQK8 [extracellular] + pmet_HMR_0600 [cytosol] → 1,2-diacylglycerol-LD-PI pool [cytosol] + Pi [cytosol] | several | - | LPIN3 | -
(No6) | 7.8468e-07 prot_Q14693 [extracellular] + pmet_HMR_0600 [cytosol] → 1,2-diacylglycerol-LD-PI pool [cytosol] + Pi [cytosol] | several | - | LPIN1 | -
(No7) | 7.8468e-07 prot_O43688 [extracellular] + pmet_HMR_0600 [cytosol] → 1,2-diacylglycerol-LD-PI pool [cytosol] + Pi [cytosol] | several | - | PLPP2 | -
(No8) | 7.8468e-07 prot_Q8NEB5 [extracellular] + pmet_HMR_0600 [cytosol] → 1,2-diacylglycerol-LD-PI pool [cytosol] + Pi [cytosol] | several | - | PLPP5 | -
(No9) | 7.8468e-07 prot_O14495 [extracellular] + pmet_HMR_0600 [cytosol] → 1,2-diacylglycerol-LD-PI pool [cytosol] + Pi [cytosol] | several | - | PLPP3 | -
(No10) | 7.8468e-07 prot_Q5VZY2 [extracellular] + pmet_HMR_0600 [cytosol] → 1,2-diacylglycerol-LD-PI pool [cytosol] + Pi [cytosol] | several | - | PLPP4 | -
(reversible) (No1) | CTP [cytosol] + phosphatidate-LD-PI pool [cytosol] + 3.1141e-05 prot_O95674 [extracellular] → CDP-diacylglycerol-LD-PI pool [cytosol] + PPi [cytosol] | several | - | CDS2 | -
(No1) | CDP-diacylglycerol-LD-PI pool [cytosol] + PPi [cytosol] + 3.4722e-05 prot_O95674 [extracellular] → CTP [cytosol] + phosphatidate-LD-PI pool [cytosol] | several | - | CDS2 | -
(No1) | CDP-diacylglycerol-LD-PI pool [cytosol] + inositol [cytosol] + 2.0425e-05 prot_O14735 [extracellular] → CMP [cytosol] + H+ [cytosol] + PI pool [cytosol] | several | - | CDIPT | -
Formation of 1-Palmitoylglycerophosphoinositol by Phospholipase A2 (arm) | H2O + PI pool → pmet_PAILPALM_HSPLA2 | cytosol | - | PLA2G4A or PLA2G12A or PLA2G6 or PLA2G4B | -
Formation of 1-Palmitoylglycerophosphoinositol by Phospholipase A2 (No1) | 1.3275e-08 prot_P47712 [extracellular] + pmet_PAILPALM_HSPLA2 [cytosol] → H+ [cytosol] + R Total 2 Position [cytosol] + 1-Palmitoylglycerophosphoinositol [cytosol] | several | - | PLA2G4A | -
Alkyl Glycerol Phosphate Acyltransferase | alkyl-glycerone-3-phosphate + H+ + R Total 2 Position → 2-acyl-1-alkyl-sn-glycero-3-phosphate + H2O | cytosol | - | - | -
Formation of 1-Palmitoylglycerophosphoinositol by Phospholipase A2 (No2) | 1.3275e-08 prot_Q9BZM1 [extracellular] + pmet_PAILPALM_HSPLA2 [cytosol] → H+ [cytosol] + R Total 2 Position [cytosol] + 1-Palmitoylglycerophosphoinositol [cytosol] | several | - | PLA2G12A | -
Formation of 1-Palmitoylglycerophosphoinositol by Phospholipase A2 (No3) | 1.3275e-08 prot_O60733 [extracellular] + pmet_PAILPALM_HSPLA2 [cytosol] → H+ [cytosol] + R Total 2 Position [cytosol] + 1-Palmitoylglycerophosphoinositol [cytosol] | several | - | PLA2G6 | -
Formation of 1-Palmitoylglycerophosphoinositol by Phospholipase A2 (No4) | 1.3275e-08 prot_P0C869 [extracellular] + pmet_PAILPALM_HSPLA2 [cytosol] → H+ [cytosol] + R Total 2 Position [cytosol] + 1-Palmitoylglycerophosphoinositol [cytosol] | several | - | PLA2G4B | -
Formation of 1-Arachidonoylglycerophosphoinositol by Phospholipase A2 (arm) | H2O + PI pool → pmet_PAILAR_HSPLA2 | cytosol | - | PLA2G4A or PLA2G12A or PLA2G6 or PLA2G4B | -
Formation of 1-Arachidonoylglycerophosphoinositol by Phospholipase A2 (No1) | 1.3275e-08 prot_P47712 [extracellular] + pmet_PAILAR_HSPLA2 [cytosol] → H+ [cytosol] + R Total 2 Position [cytosol] + 1-Arachidonoylglycerophosphoinositol [cytosol] | several | - | PLA2G4A | -
Formation of 1-Arachidonoylglycerophosphoinositol by Phospholipase A2 (No2) | 1.3275e-08 prot_Q9BZM1 [extracellular] + pmet_PAILAR_HSPLA2 [cytosol] → H+ [cytosol] + R Total 2 Position [cytosol] + 1-Arachidonoylglycerophosphoinositol [cytosol] | several | - | PLA2G12A | -
Formation of 1-Arachidonoylglycerophosphoinositol by Phospholipase A2 (No3) | 1.3275e-08 prot_O60733 [extracellular] + pmet_PAILAR_HSPLA2 [cytosol] → H+ [cytosol] + R Total 2 Position [cytosol] + 1-Arachidonoylglycerophosphoinositol [cytosol] | several | - | PLA2G6 | -
Formation of 1-Arachidonoylglycerophosphoinositol by Phospholipase A2 (No4) | 1.3275e-08 prot_P0C869 [extracellular] + pmet_PAILAR_HSPLA2 [cytosol] → H+ [cytosol] + R Total 2 Position [cytosol] + 1-Arachidonoylglycerophosphoinositol [cytosol] | several | - | PLA2G4B | -
(No2) | 1.4172e-07 prot_Q9NRZ5 [extracellular] + pmet_HMR_0592 [cytosol] → CoA [cytosol] + phosphatidate-LD-PI pool [cytosol] | several | - | AGPAT4 | -
(No3) | 1.4172e-07 prot_Q6ZWT7 [extracellular] + pmet_HMR_0592 [cytosol] → CoA [cytosol] + phosphatidate-LD-PI pool [cytosol] | several | - | MBOAT2 | -
(No4) | 1.4172e-07 prot_Q9NUQ2 [extracellular] + pmet_HMR_0592 [cytosol] → CoA [cytosol] + phosphatidate-LD-PI pool [cytosol] | several | - | AGPAT5 | -
(No5) | 1.4172e-07 prot_Q9NRZ7 [extracellular] + pmet_HMR_0592 [cytosol] → CoA [cytosol] + phosphatidate-LD-PI pool [cytosol] | several | - | AGPAT3 | -
(No6) | 1.4172e-07 prot_O15120 [extracellular] + pmet_HMR_0592 [cytosol] → CoA [cytosol] + phosphatidate-LD-PI pool [cytosol] | several | - | AGPAT2 | -
(No7) | 1.4172e-07 prot_Q6ZNC8 [extracellular] + pmet_HMR_0592 [cytosol] → CoA [cytosol] + phosphatidate-LD-PI pool [cytosol] | several | - | MBOAT1 | -
(No8) | 1.4172e-07 prot_Q6UWP7 [extracellular] + pmet_HMR_0592 [cytosol] → CoA [cytosol] + phosphatidate-LD-PI pool [cytosol] | several | - | LCLAT1 | -
(No9) | 1.4172e-07 prot_Q99943 [extracellular] + pmet_HMR_0592 [cytosol] → CoA [cytosol] + phosphatidate-LD-PI pool [cytosol] | several | - | AGPAT1 | -
(arm) | 1-acylglycerol-3P-LD-SM pool + acyl-CoA-LD-SM pool → pmet_HMR_0593 | cytosol | - | ABHD5 or AGPAT4 or MBOAT2 or AGPAT5 or AGPAT3 or AGPAT2 or MBOAT1 or LCLAT1 or AGPAT1 | -
(No1) | 1.4172e-07 prot_Q8WTS1 [extracellular] + pmet_HMR_0593 [cytosol] → CoA [cytosol] + phosphatidate-LD-SM pool [cytosol] | several | - | ABHD5 | -
(arm) | H2O + phosphatidate-LD-SM pool → pmet_HMR_0601 | cytosol | - | PLPP1 or LPIN2 or PLPPR2 or PLPPR3 or LPIN3 or LPIN1 or PLPP2 or PLPP5 or PLPP3 or PLPP4 | -
(No1) | 7.8468e-07 prot_O14494 [extracellular] + pmet_HMR_0601 [cytosol] → 1,2-diacylglycerol-LD-SM pool [cytosol] + Pi [cytosol] | several | - | PLPP1 | -
(No2) | 7.8468e-07 prot_Q92539 [extracellular] + pmet_HMR_0601 [cytosol] → 1,2-diacylglycerol-LD-SM pool [cytosol] + Pi [cytosol] | several | - | LPIN2 | -
(No3) | 7.8468e-07 prot_Q96GM1 [extracellular] + pmet_HMR_0601 [cytosol] → 1,2-diacylglycerol-LD-SM pool [cytosol] + Pi [cytosol] | several | - | PLPPR2 | -
(No4) | 7.8468e-07 prot_Q6T4P5 [extracellular] + pmet_HMR_0601 [cytosol] → 1,2-diacylglycerol-LD-SM pool [cytosol] + Pi [cytosol] | several | - | PLPPR3 | -
(No5) | 7.8468e-07 prot_Q9BQK8 [extracellular] + pmet_HMR_0601 [cytosol] → 1,2-diacylglycerol-LD-SM pool [cytosol] + Pi [cytosol] | several | - | LPIN3 | -
(No6) | 7.8468e-07 prot_Q14693 [extracellular] + pmet_HMR_0601 [cytosol] → 1,2-diacylglycerol-LD-SM pool [cytosol] + Pi [cytosol] | several | - | LPIN1 | -
(No7) | 7.8468e-07 prot_O43688 [extracellular] + pmet_HMR_0601 [cytosol] → 1,2-diacylglycerol-LD-SM pool [cytosol] + Pi [cytosol] | several | - | PLPP2 | -
(No8) | 7.8468e-07 prot_Q8NEB5 [extracellular] + pmet_HMR_0601 [cytosol] → 1,2-diacylglycerol-LD-SM pool [cytosol] + Pi [cytosol] | several | - | PLPP5 | -
(No9) | 7.8468e-07 prot_O14495 [extracellular] + pmet_HMR_0601 [cytosol] → 1,2-diacylglycerol-LD-SM pool [cytosol] + Pi [cytosol] | several | - | PLPP3 | -
(No10) | 7.8468e-07 prot_Q5VZY2 [extracellular] + pmet_HMR_0601 [cytosol] → 1,2-diacylglycerol-LD-SM pool [cytosol] + Pi [cytosol] | several | - | PLPP4 | -
(No2) | 1.4172e-07 prot_Q9NRZ5 [extracellular] + pmet_HMR_0593 [cytosol] → CoA [cytosol] + phosphatidate-LD-SM pool [cytosol] | several | - | AGPAT4 | -
(No3) | 1.4172e-07 prot_Q6ZWT7 [extracellular] + pmet_HMR_0593 [cytosol] → CoA [cytosol] + phosphatidate-LD-SM pool [cytosol] | several | - | MBOAT2 | -
(No4) | 1.4172e-07 prot_Q9NUQ2 [extracellular] + pmet_HMR_0593 [cytosol] → CoA [cytosol] + phosphatidate-LD-SM pool [cytosol] | several | - | AGPAT5 | -
(No5) | 1.4172e-07 prot_Q9NRZ7 [extracellular] + pmet_HMR_0593 [cytosol] → CoA [cytosol] + phosphatidate-LD-SM pool [cytosol] | several | - | AGPAT3 | -
(No6) | 1.4172e-07 prot_O15120 [extracellular] + pmet_HMR_0593 [cytosol] → CoA [cytosol] + phosphatidate-LD-SM pool [cytosol] | several | - | AGPAT2 | -
(No7) | 1.4172e-07 prot_Q6ZNC8 [extracellular] + pmet_HMR_0593 [cytosol] → CoA [cytosol] + phosphatidate-LD-SM pool [cytosol] | several | - | MBOAT1 | -
(No8) | 1.4172e-07 prot_Q6UWP7 [extracellular] + pmet_HMR_0593 [cytosol] → CoA [cytosol] + phosphatidate-LD-SM pool [cytosol] | several | - | LCLAT1 | -
(No9) | 1.4172e-07 prot_Q99943 [extracellular] + pmet_HMR_0593 [cytosol] → CoA [cytosol] + phosphatidate-LD-SM pool [cytosol] | several | - | AGPAT1 | -
(arm) | 1-acylglycerol-3P-bile-PC pool + acyl-CoA-bile-PC pool → pmet_HMR_0594 | cytosol | - | ABHD5 or AGPAT4 or MBOAT2 or AGPAT5 or AGPAT3 or AGPAT2 or MBOAT1 or LCLAT1 or AGPAT1 | -
(No1) | 1.4172e-07 prot_Q8WTS1 [extracellular] + pmet_HMR_0594 [cytosol] → CoA [cytosol] + phosphatidate-bile-PC pool [cytosol] | several | - | ABHD5 | -
(arm) | H2O + phosphatidate-bile-PC pool → pmet_HMR_0602 | cytosol | - | PLPP1 or LPIN2 or PLPPR2 or PLPPR3 or LPIN3 or LPIN1 or PLPP2 or PLPP5 or PLPP3 or PLPP4 | -
(No1) | 7.8468e-07 prot_O14494 [extracellular] + pmet_HMR_0602 [cytosol] → 1,2-diacylglycerol-bile-PC pool [cytosol] + Pi [cytosol] | several | - | PLPP1 | -
(No2) | 7.8468e-07 prot_Q92539 [extracellular] + pmet_HMR_0602 [cytosol] → 1,2-diacylglycerol-bile-PC pool [cytosol] + Pi [cytosol] | several | - | LPIN2 | -
(No3) | 7.8468e-07 prot_Q96GM1 [extracellular] + pmet_HMR_0602 [cytosol] → 1,2-diacylglycerol-bile-PC pool [cytosol] + Pi [cytosol] | several | - | PLPPR2 | -
(No4) | 7.8468e-07 prot_Q6T4P5 [extracellular] + pmet_HMR_0602 [cytosol] → 1,2-diacylglycerol-bile-PC pool [cytosol] + Pi [cytosol] | several | - | PLPPR3 | -
(No5) | 7.8468e-07 prot_Q9BQK8 [extracellular] + pmet_HMR_0602 [cytosol] → 1,2-diacylglycerol-bile-PC pool [cytosol] + Pi [cytosol] | several | - | LPIN3 | -
(No6) | 7.8468e-07 prot_Q14693 [extracellular] + pmet_HMR_0602 [cytosol] → 1,2-diacylglycerol-bile-PC pool [cytosol] + Pi [cytosol] | several | - | LPIN1 | -
(No7) | 7.8468e-07 prot_O43688 [extracellular] + pmet_HMR_0602 [cytosol] → 1,2-diacylglycerol-bile-PC pool [cytosol] + Pi [cytosol] | several | - | PLPP2 | -
(No8) | 7.8468e-07 prot_Q8NEB5 [extracellular] + pmet_HMR_0602 [cytosol] → 1,2-diacylglycerol-bile-PC pool [cytosol] + Pi [cytosol] | several | - | PLPP5 | -
(No9) | 7.8468e-07 prot_O14495 [extracellular] + pmet_HMR_0602 [cytosol] → 1,2-diacylglycerol-bile-PC pool [cytosol] + Pi [cytosol] | several | - | PLPP3 | -
(No10) | 7.8468e-07 prot_Q5VZY2 [extracellular] + pmet_HMR_0602 [cytosol] → 1,2-diacylglycerol-bile-PC pool [cytosol] + Pi [cytosol] | several | - | PLPP4 | -
(No2) | 1.4172e-07 prot_Q9NRZ5 [extracellular] + pmet_HMR_0594 [cytosol] → CoA [cytosol] + phosphatidate-bile-PC pool [cytosol] | several | - | AGPAT4 | -
(No3) | 1.4172e-07 prot_Q6ZWT7 [extracellular] + pmet_HMR_0594 [cytosol] → CoA [cytosol] + phosphatidate-bile-PC pool [cytosol] | several | - | MBOAT2 | -
(No4) | 1.4172e-07 prot_Q9NUQ2 [extracellular] + pmet_HMR_0594 [cytosol] → CoA [cytosol] + phosphatidate-bile-PC pool [cytosol] | several | - | AGPAT5 | -
(No5) | 1.4172e-07 prot_Q9NRZ7 [extracellular] + pmet_HMR_0594 [cytosol] → CoA [cytosol] + phosphatidate-bile-PC pool [cytosol] | several | - | AGPAT3 | -
(No6) | 1.4172e-07 prot_O15120 [extracellular] + pmet_HMR_0594 [cytosol] → CoA [cytosol] + phosphatidate-bile-PC pool [cytosol] | several | - | AGPAT2 | -
(No7) | 1.4172e-07 prot_Q6ZNC8 [extracellular] + pmet_HMR_0594 [cytosol] → CoA [cytosol] + phosphatidate-bile-PC pool [cytosol] | several | - | MBOAT1 | -
(No8) | 1.4172e-07 prot_Q6UWP7 [extracellular] + pmet_HMR_0594 [cytosol] → CoA [cytosol] + phosphatidate-bile-PC pool [cytosol] | several | - | LCLAT1 | -
(No9) | 1.4172e-07 prot_Q99943 [extracellular] + pmet_HMR_0594 [cytosol] → CoA [cytosol] + phosphatidate-bile-PC pool [cytosol] | several | - | AGPAT1 | -
(No1) | CDP-diacylglycerol-LD-PI pool [endoplasmic reticulum] + inositol [endoplasmic reticulum] + 2.0425e-05 prot_O14735 [extracellular] → CMP [endoplasmic reticulum] + H+ [endoplasmic reticulum] + PI pool [endoplasmic reticulum] | several | - | CDIPT | -
(No1) | acetylcholine [cytosol] + H2O [cytosol] + 1.9384e-07 prot_P06276 [extracellular] → acetate [cytosol] + choline [cytosol] + H+ [cytosol] | several | - | BCHE | -
(No1) | acylglycerone-phosphate [peroxisome] + hexadecanol [peroxisome] + 2.8935e-08 prot_O00116 [extracellular] → alkyl-glycerone-3-phosphate [peroxisome] + palmitate [peroxisome] | several | - | AGPS | -
(No1) | ATP + glycerone + 6.0518e-05 prot_Q3LXA3 → ADP + DHAP + H+ | extracellular | - | TKFC | -
(No1) | acetylcholine + H2O + 1.9384e-07 prot_P06276 → acetate + choline + H+ | extracellular | - | BCHE | -
(arm) | H2O + PC-LD pool → pmet_HMR_8523 | Golgi apparatus | - | PLD1 or PLD3 or PLD2 | -
(No1) | 0.00029869 prot_Q13393 [extracellular] + pmet_HMR_8523 [Golgi apparatus] → choline [Golgi apparatus] + phosphatidate-LD-PC pool [Golgi apparatus] | several | - | PLD1 | -
(No2) | 0.00029869 prot_Q8IV08 [extracellular] + pmet_HMR_8523 [Golgi apparatus] → choline [Golgi apparatus] + phosphatidate-LD-PC pool [Golgi apparatus] | several | - | PLD3 | -
(No3) | 0.00029869 prot_O14939 [extracellular] + pmet_HMR_8523 [Golgi apparatus] → choline [Golgi apparatus] + phosphatidate-LD-PC pool [Golgi apparatus] | several | - | PLD2 | -
Phosphatidylethanolamine N-Methyltransferase (No1) | PE-LD pool [endoplasmic reticulum] + 3 SAM [endoplasmic reticulum] + 9.7012e-06 prot_Q9UBM1 [extracellular] → 3 H+ [endoplasmic reticulum] + PC-LD pool [endoplasmic reticulum] + 3 SAH [endoplasmic reticulum] | several | - | PEMT | -
(arm) | H2O + PC-LD pool → pmet_HMR_8525 | endoplasmic reticulum | - | PLD1 or PLD3 or PLD2 | -
(No1) | 0.00029869 prot_Q13393 [extracellular] + pmet_HMR_8525 [endoplasmic reticulum] → choline [endoplasmic reticulum] + phosphatidate-LD-PC pool [endoplasmic reticulum] | several | - | PLD1 | -
(No2) | 0.00029869 prot_Q8IV08 [extracellular] + pmet_HMR_8525 [endoplasmic reticulum] → choline [endoplasmic reticulum] + phosphatidate-LD-PC pool [endoplasmic reticulum] | several | - | PLD3 | -
(No3) | 0.00029869 prot_O14939 [extracellular] + pmet_HMR_8525 [endoplasmic reticulum] → choline [endoplasmic reticulum] + phosphatidate-LD-PC pool [endoplasmic reticulum] | several | - | PLD2 | -
Phosphatidylserine Decarboxylase (No1) | H+ [mitochondria] + PS-LD pool [mitochondria] + 0.0052083 prot_Q9UG56 [extracellular] → CO2 [mitochondria] + PE-LD pool [mitochondria] | several | - | PISD | -
Phosphatidylethanolamine N-Methyltransferase (No1) | PE-LD pool [mitochondria] + 3 SAM [mitochondria] + 9.7012e-06 prot_Q9UBM1 [extracellular] → 3 H+ [mitochondria] + 3 SAH [mitochondria] + PC-LD pool [mitochondria] | several | - | PEMT | -
Choline Phosphatase (No1) | H2O [mitochondria] + PC-LD pool [mitochondria] + 0.00029869 prot_Q13393 [extracellular] → choline [mitochondria] + H+ [mitochondria] + phosphatidate-LD-TAG pool [mitochondria] | several | - | PLD1 | -
Alcohol Dehydrogenase (NADP+) (No1) | alkyl-glycerone-3-phosphate [cytosol] + H+ [cytosol] + NADPH [cytosol] + 4.2735e-05 prot_P14550 [extracellular] → NADP+ [cytosol] + 1-Alkyl-Sn-Glycerol 3-Phosphate [cytosol] | several | - | AKR1A1 | -
Formation of O-Arachidonoyl Ethanolamine (arm) | H2O + 1-Arachidonoyl-Sn-Glycero-3-Phosphoethanolamine → pmet_ARACHETH | extracellular | - | PLD1 or PLD2 | -
Formation of O-Arachidonoyl Ethanolamine (No1) | 0.00029869 prot_Q13393 + pmet_ARACHETH → H+ + phosphatidate-LD-TAG pool + O-Arachidonoyl Ethanolamine | extracellular | - | PLD1 | -
Formation of O-Arachidonoyl Ethanolamine (No2) | 0.00029869 prot_O14939 + pmet_ARACHETH → H+ + phosphatidate-LD-TAG pool + O-Arachidonoyl Ethanolamine | extracellular | - | PLD2 | -
Formation of C12:0-Ethanolamide (arm) | H2O + 1-Didecanoylglycerophosphoethanolamine (C12:0 Pe) → pmet_DIDECAETH | extracellular | - | PLD1 or PLD2 | -
Formation of C12:0-Ethanolamide (No1) | 0.00029869 prot_Q13393 + pmet_DIDECAETH → phosphatidate-LD-TAG pool + C12:0-Ethanolamide, Didecanoyl Ethanolamide | extracellular | - | PLD1 | -
Formation of C12:0-Ethanolamide (No2) | 0.00029869 prot_O14939 + pmet_DIDECAETH → phosphatidate-LD-TAG pool + C12:0-Ethanolamide, Didecanoyl Ethanolamide | extracellular | - | PLD2 | -
Formation of Dihomo-Gamma-Linolenoyl Ethanolamide (arm) | H2O + 1-Dihomo-Linolenoylglycerophosphoethanolamine (20:3, Delta 8, 11, 14) → pmet_DIHOLINETH | extracellular | - | PLD1 or PLD2 | -
Formation of Dihomo-Gamma-Linolenoyl Ethanolamide (No1) | 0.00029869 prot_Q13393 + pmet_DIHOLINETH → phosphatidate-LD-TAG pool + Dihomo-Gamma-Linolenoyl Ethanolamide | extracellular | - | PLD1 | -
Formation of Dihomo-Gamma-Linolenoyl Ethanolamide (No2) | 0.00029869 prot_O14939 + pmet_DIHOLINETH → phosphatidate-LD-TAG pool + Dihomo-Gamma-Linolenoyl Ethanolamide | extracellular | - | PLD2 | -
Formation of Docosahexaenoyl Ethanolamide (arm) | H2O + 1-Docosahexenoylglyceroethanolamine (Delta 4, 7, 10, 13, 16, 19), Lpe (22:6) → pmet_DOCOHEXETHc | extracellular | - | PLD1 or PLD2 | -
Formation of Docosahexaenoyl Ethanolamide (No1) | 0.00029869 prot_Q13393 + pmet_DOCOHEXETHc → phosphatidate-LD-TAG pool + Docosahexaenoyl Ethanolamide | extracellular | - | PLD1 | -
Formation of Docosahexaenoyl Ethanolamide (No2) | 0.00029869 prot_O14939 + pmet_DOCOHEXETHc → phosphatidate-LD-TAG pool + Docosahexaenoyl Ethanolamide | extracellular | - | PLD2 | -
Formation of Docosatetraenoyl Ethanolamide (22:4, Delta 7, 10, 13, 16) (arm) | H2O + 1-Docosatetraenoyglycerophosphoethanolamine (22:4, Delta 7, 10, 13, 16) → pmet_DOCTETETH | extracellular | - | PLD1 or PLD2 | -
Formation of Docosatetraenoyl Ethanolamide (22:4, Delta 7, 10, 13, 16) (No1) | 0.00029869 prot_Q13393 + pmet_DOCTETETH → phosphatidate-LD-TAG pool + Docosatetraenoyl Ethanolamide (22:4, Delta 7, 10, 13, 16) | extracellular | - | PLD1 | -
Formation of Docosatetraenoyl Ethanolamide (22:4, Delta 7, 10, 13, 16) (No2) | 0.00029869 prot_O14939 + pmet_DOCTETETH → phosphatidate-LD-TAG pool + Docosatetraenoyl Ethanolamide (22:4, Delta 7, 10, 13, 16) | extracellular | - | PLD2 | -
Formation of Heptadecanoyl Thanolamide (C17:0) (arm) | H2O + 1-Pentadecanoylglycerophosphoethanolamine (C15:0 Pe) → pmet_HEPDECETH | extracellular | - | PLD1 or PLD2 | -
Formation of Heptadecanoyl Thanolamide (C17:0) (No1) | 0.00029869 prot_Q13393 + pmet_HEPDECETH → phosphatidate-LD-TAG pool + Heptadecanoyl Thanolamide (C17:0) | extracellular | - | PLD1 | -
Formation of Heptadecanoyl Thanolamide (C17:0) (No2) | 0.00029869 prot_O14939 + pmet_HEPDECETH → phosphatidate-LD-TAG pool + Heptadecanoyl Thanolamide (C17:0) | extracellular | - | PLD2 | -
Formation of C16:1-Ethanolamide (arm) | H2O + 1-Hexadecenoylglycerophosphoethanolamine (C16:1 Pe, Delta 9) → pmet_HEXDECEETH | extracellular | - | PLD1 or PLD2 | -
Formation of C16:1-Ethanolamide (No1) | 0.00029869 prot_Q13393 + pmet_HEXDECEETH → phosphatidate-LD-TAG pool + Hexadecenoyl Ethanolamide, C16:1-Ethanolamide (Delta 9) | extracellular | - | PLD1 | -
Formation of C16:1-Ethanolamide (No2) | 0.00029869 prot_O14939 + pmet_HEXDECEETH → phosphatidate-LD-TAG pool + Hexadecenoyl Ethanolamide, C16:1-Ethanolamide (Delta 9) | extracellular | - | PLD2 | -
Formation of Oleoyl Ethanolamide (arm) | H2O + 1-Oleoylglycerophosphoethanolamine (Delta 9) → pmet_OLEETH | extracellular | - | PLD1 or PLD2 | -
Formation of Oleoyl Ethanolamide (No1) | 0.00029869 prot_Q13393 + pmet_OLEETH → phosphatidate-LD-TAG pool + Oleoyl Ethanolamide | extracellular | - | PLD1 | -
Formation of Oleoyl Ethanolamide (No2) | 0.00029869 prot_O14939 + pmet_OLEETH → phosphatidate-LD-TAG pool + Oleoyl Ethanolamide | extracellular | - | PLD2 | -
Formation of Linoleoyl Ethanolamide (arm) | H2O + 1-Linoleoylglycerophosphoethanolamine (Delta 9,12) → pmet_PELINETH | extracellular | - | PLD1 or PLD2 | -
Formation of Linoleoyl Ethanolamide (No1) | 0.00029869 prot_Q13393 + pmet_PELINETH → phosphatidate-LD-TAG pool + Linoleoyl Ethanolamide | extracellular | - | PLD1 | -
Formation of Linoleoyl Ethanolamide (No2) | 0.00029869 prot_O14939 + pmet_PELINETH → phosphatidate-LD-TAG pool + Linoleoyl Ethanolamide | extracellular | - | PLD2 | -
Formation of Pentadecanoyl Thanolamide (C15:0) (arm) | H2O + 1-Pentadecanoylglycerophosphoethanolamine (C15:0 Pe) → pmet_PENDECAETH | extracellular | - | PLD1 or PLD2 | -
Formation of Pentadecanoyl Thanolamide (C15:0) (No1) | 0.00029869 prot_Q13393 + pmet_PENDECAETH → phosphatidate-LD-TAG pool + Pentadecanoyl Thanolamide (C15:0) | extracellular | - | PLD1 | -
Formation of Pentadecanoyl Thanolamide (C15:0) (No2) | 0.00029869 prot_O14939 + pmet_PENDECAETH → phosphatidate-LD-TAG pool + Pentadecanoyl Thanolamide (C15:0) | extracellular | - | PLD2 | -
Formation of Palmitoylethanolamide (arm) | H2O + 1-Palmitoylglycerophosphoethanolamine → pmet_PEPALM | extracellular | - | PLD1 or PLD2 | -
Formation of Palmitoylethanolamide (No1) | 0.00029869 prot_Q13393 + pmet_PEPALM → phosphatidate-LD-TAG pool + Palmitoylethanolamide | extracellular | - | PLD1 | -
Formation of Palmitoylethanolamide (No2) | 0.00029869 prot_O14939 + pmet_PEPALM → phosphatidate-LD-TAG pool + Palmitoylethanolamide | extracellular | - | PLD2 | -
Formation of Stearoyl Ethanolamide (arm) | H2O + 1-Stearoylglycerophosphoethanolamine → pmet_STEETH | extracellular | - | PLD1 or PLD2 | -
Formation of Stearoyl Ethanolamide (No1) | 0.00029869 prot_Q13393 + pmet_STEETH → phosphatidate-LD-TAG pool + Stearoyl Ethanolamide | extracellular | - | PLD1 | -
Formation of Stearoyl Ethanolamide (No2) | 0.00029869 prot_O14939 + pmet_STEETH → phosphatidate-LD-TAG pool + Stearoyl Ethanolamide | extracellular | - | PLD2 | -
Formation of C14:0-Ethanolamide (arm) | H2O + 1-Didecanoylglycerophosphoethanolamine (C12:0 Pe) → pmet_TETDECAETH | extracellular | - | PLD1 or PLD2 | -
Formation of C14:0-Ethanolamide (No1) | 0.00029869 prot_Q13393 + pmet_TETDECAETH → phosphatidate-LD-TAG pool + C14:0-Ethanolamide, Tetradecanoyl Ethanolamide | extracellular | - | PLD1 | -
Formation of C14:0-Ethanolamide (No2) | 0.00029869 prot_O14939 + pmet_TETDECAETH → phosphatidate-LD-TAG pool + C14:0-Ethanolamide, Tetradecanoyl Ethanolamide | extracellular | - | PLD2 | -
Formation of C13:0-Ethanolamide (arm) | H2O + 1-Tridecanoylglycerophosphoethanolamine (C13:0 Pe) → pmet_TRIDECETH | extracellular | - | PLD1 or PLD2 | -
Formation of C13:0-Ethanolamide (No1) | 0.00029869 prot_Q13393 + pmet_TRIDECETH → phosphatidate-LD-TAG pool + Tridecanoyl Thanolamide (C13:0) | extracellular | - | PLD1 | -
Formation of C13:0-Ethanolamide (No2) | 0.00029869 prot_O14939 + pmet_TRIDECETH → phosphatidate-LD-TAG pool + Tridecanoyl Thanolamide (C13:0) | extracellular | - | PLD2 | -
(No1) | 1-acylglycerol-3P-LD-TG1 pool [cytosol] + NADP+ [cytosol] + 2.0839e-07 prot_P14550 [extracellular] → acylglycerone-phosphate [cytosol] + H+ [cytosol] + NADPH [cytosol] | several | - | AKR1A1 | -
(reversible) (No1) | acylglycerone-phosphate [cytosol] + H+ [cytosol] + NADPH [cytosol] + 4.2735e-05 prot_P14550 [extracellular] → 1-acylglycerol-3P-LD-TG1 pool [cytosol] + NADP+ [cytosol] | several | - | AKR1A1 | -
(arm) | 2-acetyl-1-alkyl-sn-glycero-3-phosphocholine + H2O → pmet_HMR_7611 | cytosol | - | PAFAH1B1 or PAFAH1B3 or PAFAH2 or PAFAH1B2 | -
(No1) | pmet_HMR_7611 [cytosol] + 7.5075e-06 prot_P43034 [extracellular] → 1-organyl-2-lyso-sn-glycero-3-phosphocholine [cytosol] + acetate [cytosol] + H+ [cytosol] | several | - | PAFAH1B1 | -
(arm) | 1-organyl-2-lyso-sn-glycero-3-phosphocholine + acetyl-CoA → pmet_HMR_7613 | cytosol | - | LPCAT2 or LPCAT1 | -
(No1) | 0.00038389 prot_Q7L5N7 [extracellular] + pmet_HMR_7613 [cytosol] → 2-acetyl-1-alkyl-sn-glycero-3-phosphocholine [cytosol] + CoA [cytosol] | several | - | LPCAT2 | -
(arm) | 2-acetyl-1-alkyl-sn-glycero-3-phosphocholine + H2O → pmet_HMR_8518 | cytosol | - | PAFAH1B1 or PAFAH1B3 or PAFAH2 or PAFAH1B2 | -
(No1) | 7.5075e-06 prot_P43034 [extracellular] + pmet_HMR_8518 [cytosol] → 1-alkyl-2-lysoglycerol-3-phosphocholine [cytosol] + acetate [cytosol] + H+ [cytosol] | several | - | PAFAH1B1 | -
(arm) | 1-alkyl-2-lysoglycerol-3-phosphocholine + acetyl-CoA → pmet_HMR_8521 | cytosol | - | LPCAT2 or LPCAT1 or LPCAT4 | -
(No1) | 0.00038389 prot_Q7L5N7 [extracellular] + pmet_HMR_8521 [cytosol] → 2-acetyl-1-alkyl-sn-glycero-3-phosphocholine [cytosol] + CoA [cytosol] | several | - | LPCAT2 | -
(No2) | 0.00038389 prot_Q8NF37 [extracellular] + pmet_HMR_8521 [cytosol] → 2-acetyl-1-alkyl-sn-glycero-3-phosphocholine [cytosol] + CoA [cytosol] | several | - | LPCAT1 | -
(No3) | 0.00038389 prot_Q643R3 [extracellular] + pmet_HMR_8521 [cytosol] → 2-acetyl-1-alkyl-sn-glycero-3-phosphocholine [cytosol] + CoA [cytosol] | several | - | LPCAT4 | -
(No2) | 7.5075e-06 prot_Q15102 [extracellular] + pmet_HMR_8518 [cytosol] → 1-alkyl-2-lysoglycerol-3-phosphocholine [cytosol] + acetate [cytosol] + H+ [cytosol] | several | - | PAFAH1B3 | -
(No3) | 7.5075e-06 prot_Q99487 [extracellular] + pmet_HMR_8518 [cytosol] → 1-alkyl-2-lysoglycerol-3-phosphocholine [cytosol] + acetate [cytosol] + H+ [cytosol] | several | - | PAFAH2 | -
(No4) | 7.5075e-06 prot_P68402 [extracellular] + pmet_HMR_8518 [cytosol] → 1-alkyl-2-lysoglycerol-3-phosphocholine [cytosol] + acetate [cytosol] + H+ [cytosol] | several | - | PAFAH1B2 | -
(No2) | 0.00038389 prot_Q8NF37 [extracellular] + pmet_HMR_7613 [cytosol] → 2-acetyl-1-alkyl-sn-glycero-3-phosphocholine [cytosol] + CoA [cytosol] | several | - | LPCAT1 | -
(No2) | pmet_HMR_7611 [cytosol] + 7.5075e-06 prot_Q15102 [extracellular] → 1-organyl-2-lyso-sn-glycero-3-phosphocholine [cytosol] + acetate [cytosol] + H+ [cytosol] | several | - | PAFAH1B3 | -
(No3) | pmet_HMR_7611 [cytosol] + 7.5075e-06 prot_Q99487 [extracellular] → 1-organyl-2-lyso-sn-glycero-3-phosphocholine [cytosol] + acetate [cytosol] + H+ [cytosol] | several | - | PAFAH2 | -
(No4) | pmet_HMR_7611 [cytosol] + 7.5075e-06 prot_P68402 [extracellular] → 1-organyl-2-lyso-sn-glycero-3-phosphocholine [cytosol] + acetate [cytosol] + H+ [cytosol] | several | - | PAFAH1B2 | -
Diacylglycerol Phosphate Kinase (Homo Sapiens) (No1) | 1,2-diacylglycerol-LD-TAG pool [nucleus] + ATP [nucleus] + 1.2077e-05 prot_Q13574 [extracellular] → ADP [nucleus] + H+ [nucleus] + phosphatidate-LD-TAG pool [nucleus] | several | - | DGKZ | -
Diacylglycerol Phosphate Kinase (Homo Sapiens) (reversible) (No1) | ADP [nucleus] + H+ [nucleus] + phosphatidate-LD-TAG pool [nucleus] + 1.2077e-05 prot_Q13574 [extracellular] → 1,2-diacylglycerol-LD-TAG pool [nucleus] + ATP [nucleus] | several | - | DGKZ | -

Subsystem: Glycerophospholipid metabolism